Published model iYL1228: 1 2 Propanediol Catabolism
Organism: Klebsiella pneumoniae subsp. pneumoniae MGH 78578
2 reactions and 2 genes.
The model file names no subsystems; reactions are grouped by the subsystem or pathway that their identifiers have in BiGG, VMH, KEGG or MetaCyc, so a group may be only a fragment of its pathway.

1. alcohol dehydrogenase (propanol) (ALCD3ir), EC 1.1.1.1, 1.1.1.2, 1.1.1.202
   H+ + NADH + Propanal -> NAD+ + Propanol  (cytoplasm)
   Genes: KPN_03217

2. methylmalonate-semialdehyde dehydrogenase (propanol) (MMSAD2), EC 1.2.1.87
   CoA + NAD+ + Propanal -> H+ + NADH + Propanoyl-CoA  (cytoplasm)
   Genes: KPN_03216